Glycerolipid metabolism in an organism or community that the file does not name
Subsystem of Escherichia_50 (cgj-tang/MAMBO_MCMC_run), a genome-scale metabolic model of an organism or community that the file does not name. It holds 3 reactions and 7 genes.
The model file names no subsystems; reactions are grouped by the subsystem or pathway that their identifiers have in BiGG, VMH, KEGG or MetaCyc, so a group may be only a fragment of its pathway.

1. Glycerol:NAD+ oxidoreductase, EC 1.1.1.6
   NAD + Glycerol <=> NADH + H+ + Glycerone  (cytosol_0)
   Genes: (kb|g.3211.peg.3406) or (kb|g.3211.peg.1320)

2. Glycerol:NAD+ oxidoreductase, EC 1.1.1.-, 1.1.1.1, 1.1.1.21
   NAD + Glycerol <=> NADH + H+ + D-Glyceraldehyde  (cytosol_0)
   Genes: (kb|g.3211.peg.2783) or (kb|g.3211.peg.3408) or (kb|g.3211.peg.3233) or (kb|g.3211.peg.2782)

3. ATP:glycerol 3-phosphotransferase, EC 2.7.1.30
   ATP + Glycerol <=> ADP + Glycerol-3-phosphate  (cytosol_0)
   Genes: kb|g.3211.peg.1329

Genes: kb|g.3211.peg.3406, kb|g.3211.peg.1320, kb|g.3211.peg.2783, kb|g.3211.peg.3408, kb|g.3211.peg.3233, kb|g.3211.peg.2782, kb|g.3211.peg.1329